One subsystem of 16bestgem Ectocarpus sp7, a genome-scale metabolic model of Ectocarpus: 4 reactions and 60 genes.

- dUTP + H2O → H+ + dUMP + diphosphate in the cytosol. nucleotide diphosphatase, encoded by (Ec_26_000350_1) or (Ec_07_006020_1) or (Ec_07_002120_3 and Ec_07_002120_1 and Ec_07_002120_2) or (Ec_19_002730_1) or (Ec_05_001020_1) or (Ec_18_002330_1) or (Ec_14_006280_1) or (Ec_15_002400_1) or (Ec_14_006300_1) or (Ec_13_002810_1) or (Ec_18_003080_1 and Ec_18_003080_2 and Ec_18_003080_3) or (Ec_28_000710_1) or (Ec_06_004700_3 and Ec_06_004700_4 and Ec_06_004700_1) or (Ec_18_003080_1) or (Ec_16_000490_1) or (Ec_03_003290_1) or (Ec_25_000130_1) or (Ec_16_000830_1) or (Ec_24_000950_1) or (Ec_04_005320_1) or (Ec_25_000820_1 and Ec_25_000830_1).
- a 5,10-methylenetetrahydrofolate + dUMP → dTMP + a 7,8-dihydrofolate in the cytosol. 5,10-Methylenetetrahydrofolate:dUMP C-methyltransferase, encoded by (Ec_03_000890_1) or (Ec_09_002320_1 and Ec_09_002320_2) or (Ec_12_004050_1) or (Ec_27_004630_1) or (Ec_12_009150_1) or (Ec_22_001230_1).
- ATP + dTMP → ADP + dTDP in the cytosol. ATP:dTMP phosphotransferase, encoded by (Ec_01_002020_1) or (Ec_20_004950_1).
- ATP + dTDP → ADP + dTTP in the cytosol. ATP:nucleoside-diphosphate phosphatransferase, encoded by (Ec_26_004110_1) or (Ec_17_003700_1) or (Ec_10_005390_1) or (Ec_11_004330_1) or (Ec_11_002180_1) or (Ec_21_002920_1) or (Ec_16_005090_1) or (Ec_22_003280_1) or (Ec_07_000140_3 and Ec_07_000140_2 and Ec_07_000140_1) or (Ec_03_001380_1) or (Ec_06_003080_1) or (Ec_11_005170_1) or (Ec_22_002830_1) or (Ec_04_001140_1) or (Ec_07_000140_1) or (Ec_07_000140_3 and Ec_07_000140_2 and Ec_07_000140_1 and Ec_06_003080_1) or (Ec_21_002920_1 and Ec_11_002180_1) or (Ec_04_001140_1 and Ec_26_003930_1) or (Ec_22_003280_1 and Ec_11_004330_1) or (Ec_21_002920_1 and Ec_11_002180_1 and Ec_06_005120_1 and Ec_17_003700_2 and Ec_17_003700_1) or (Ec_11_002170_1) or (Ec_17_003700_2) or (Ec_26_003930_1) or (Ec_14_004920_1) or (Ec_07_003680_1) or (Ec_06_005120_1) or (Ec_26_004110_2) or (Ec_26_004110_1 and Ec_26_004110_2) or (Ec_17_003700_3).

Genes: Ec_26_004110_1, Ec_17_003700_1, Ec_10_005390_1, Ec_11_004330_1, Ec_11_002180_1, Ec_21_002920_1, Ec_16_005090_1, Ec_22_003280_1, Ec_07_000140_3, Ec_07_000140_2, Ec_07_000140_1, Ec_03_001380_1, Ec_06_003080_1, Ec_11_005170_1, Ec_22_002830_1, Ec_04_001140_1, Ec_26_003930_1, Ec_06_005120_1, Ec_17_003700_2, Ec_11_002170_1, Ec_14_004920_1, Ec_07_003680_1, Ec_26_004110_2, Ec_17_003700_3, Ec_01_002020_1, Ec_20_004950_1, Ec_26_000350_1, Ec_07_006020_1, Ec_07_002120_3, Ec_07_002120_1, Ec_07_002120_2, Ec_19_002730_1, Ec_05_001020_1, Ec_18_002330_1, Ec_14_006280_1, Ec_15_002400_1, Ec_14_006300_1, Ec_13_002810_1, Ec_18_003080_1, Ec_18_003080_2, Ec_18_003080_3, Ec_28_000710_1, Ec_06_004700_3, Ec_06_004700_4, Ec_06_004700_1, Ec_16_000490_1, Ec_03_003290_1, Ec_25_000130_1, Ec_16_000830_1, Ec_24_000950_1, Ec_04_005320_1, Ec_25_000820_1, Ec_25_000830_1, Ec_03_000890_1, Ec_09_002320_1, Ec_09_002320_2, Ec_12_004050_1, Ec_27_004630_1, Ec_12_009150_1, Ec_22_001230_1

Subsystem: pyrimidine deoxyribonucleotides de novo biosynthesis II